agita_genomic (mishakula-group/Dechloromonas_agitata_GSM): Calvin-Benson-Bassham cycle
Organism: an organism or community that the file does not name
23 reactions and 9 genes.

1. D-Fructose-1,6-bisphosphate 1-phosphohydrolase (rxn00549_c0), EC 3.1.3.11
   H2O-c0 + D-fructose-1,6-bisphosphate-c0 => Phosphate-c0 + D-fructose-6-phosphate  (cytosol)
   Genes: NZ_KI912532_1_313208_314212
   KEGG R00762; MetaNetX MNXR106670

2. D-Fructose 6-phosphate:D-glyceraldehyde-3-phosphate glycolaldehyde transferase (rxn00785_c0), EC 2.2.1.1
   D-fructose-6-phosphate + Glyceraldehyde3-phosphate-c0 <=> D-Xylulose5-phosphate-c0 + D-Erythrose4-phosphate-c0  (cytosol)
   Genes: NZ_KI912532_1_315123_317075
   KEGG R01067; MetaNetX MNXR106812

3. Sedoheptulose 1,7-bisphosphate D-glyceraldehyde-3-phosphate-lyase (FBA3), EC 4.1.2.13, 4.1.2.7
   Sedoheptulose 1,7-bisphosphate-c0 <=> Glycerone-phosphate-c0 + D-Erythrose4-phosphate-c0  (cytosol)
   Genes: NZ_KI912532_1_322008_323066
   KEGG R01829; MetaNetX MNXR99461

4. D-glyceraldehyde-3-phosphate aldose-ketose-isomerase (TPI), EC 5.3.1.1
   Glyceraldehyde3-phosphate-c0 <=> Glycerone-phosphate-c0  (cytosol)
   Genes: NZ_KI912532_1_23876_23139
   KEGG R01015; MetaNetX MNXR104918

5. D-fructose-1,6-bisphosphate D-glyceraldehyde-3-phosphate-lyase (glycerone-phosphate-forming) (FBA), EC 4.1.2.13, 4.1.2.7
   D-fructose-1,6-bisphosphate-c0 <=> Glycerone-phosphate-c0 + Glyceraldehyde3-phosphate-c0  (cytosol)
   Genes: NZ_KI912532_1_322008_323066
   KEGG R01068; MetaNetX MNXR99459

6. D-Fructose 1-phosphate D-glyceraldehyde-3-phosphate-lyase (FBA2), EC 4.1.2.13, 4.1.2.7
   D-fructose-1-phosphate-c0 <=> Glycerone-phosphate-c0 + D-Glyceraldehyde-c0  (cytosol)
   Genes: NZ_KI912532_1_322008_323066
   KEGG R02568; MetaNetX MNXR99460

7. beta-D-fructose-1,6-bisphosphate D-glyceraldehyde-3-phosphate-lyase (glycerone-phosphate-forming) (rxn15116_c0), EC 4.1.2.13, 4.1.2.7
   beta-D-Fructose 1,6-bisphosphate-c0 <=> Glycerone-phosphate-c0 + Glyceraldehyde3-phosphate-c0  (cytosol)
   Genes: NZ_KI912532_1_322008_323066

8. D-glyceraldehyde-3-phosphate:NADP+ oxidoreductase (phosphorylating) (GAPDH_nadp_hi), EC 1.2.1.13
   Phosphate-c0 + NADP-c0 + Glyceraldehyde3-phosphate-c0 => H+-c0 + NADPH-c0 + 1,3-Bisphospho-D-glycerate-c0  (cytosol)
   Genes: NZ_KI912532_1_317115_318116 or NZ_KI912532_1_318216_319199
   KEGG R01063; MetaNetX MNXR100041 Closed in the default model.

9. ATP:3-phospho-D-glycerate 1-phosphotransferase (PGK), EC 2.7.2.3
   ATP-c0 + 3-Phosphoglycerate-c0 <=> ADP-c0 + 1,3-Bisphospho-D-glycerate-c0  (cytosol)
   Genes: NZ_KI912532_1_319259_320434
   KEGG R01512; MetaNetX MNXR102538

10. Sedoheptulose-7-phosphate:D-glyceraldehyde-3-phosphate glycolaldehyde transferase (rxn01200_c0), EC 2.2.1.1
   Glyceraldehyde3-phosphate-c0 + Sedoheptulose7-phosphate-c0 <=> ribose-5-phosphate + D-Xylulose5-phosphate-c0  (cytosol)
   Genes: NZ_KI912532_1_315123_317075
   MetaNetX MNXR107105

11. D-ribose-5-phosphate aldose-ketose-isomerase (rxn00777_c0), EC 5.3.1.6
   ribose-5-phosphate <=> D-Ribulose5-phosphate-c0  (cytosol)
   Genes: NZ_KI912532_1_293822_293160
   MetaNetX MNXR106809

12. D-Ribulose-5-phosphate 3-epimerase (RPE), EC 5.1.3.1
   D-Ribulose5-phosphate-c0 <=> D-Xylulose5-phosphate-c0  (cytosol)
   Genes: NZ_KI912532_1_1704640_1705329
   KEGG R01529; MetaNetX MNXR104083

13. D-xylulose-5-phosphate:thiamin diphosphate glycolaldehydetransferase (rxn04676_c0), EC 2.2.1.1
   TPP-c0 + D-Xylulose5-phosphate-c0 <=> Glyceraldehyde3-phosphate-c0 + 2-(1,2-Dihydroxyethyl)-TPP  (cytosol)
   Genes: NZ_KI912532_1_315123_317075
   KEGG R06861; MetaNetX MNXR110598

14. D-Sedoheptulose-7-phosphate:thiamin diphosphate glycolaldehydetransferase (rxn04678_c0), EC 2.2.1.1
   TPP-c0 + Sedoheptulose7-phosphate-c0 <=> ribose-5-phosphate + 2-(1,2-Dihydroxyethyl)-TPP  (cytosol)
   Genes: NZ_KI912532_1_315123_317075
   MetaNetX MNXR110600

15. sedoheptulose-7-phosphate:D-glyceraldehyde-3-phosphate glycolaldehydetransferase (rxn04443_c0), EC 2.2.1.1
   ribose-5-phosphate + Aminofructose 6-phosphate <=> Sedoheptulose7-phosphate-c0 + Iminoerythrose 4-phosphate  (cytosol)
   Genes: NZ_KI912532_1_315123_317075
   MetaNetX MNXR110376

16. sedoheptulose-7-phosphate:D-glyceraldehyde-3-phosphate glycolaldehydetransferase (rxn15630_c0), EC 2.2.1.1
   Aminofructose 6-phosphate + alpha-D-Ribose 5-phosphate-c0 <=> Sedoheptulose7-phosphate-c0 + Iminoerythrose 4-phosphate  (cytosol)
   Genes: NZ_KI912532_1_315123_317075

17. Sedoheptulose-7-phosphate:D-glyceraldehyde-3-phosphate glycolaldehyde transferase (rxn15228_c0), EC 2.2.1.1
   Glyceraldehyde3-phosphate-c0 + Sedoheptulose7-phosphate-c0 <=> D-Xylulose5-phosphate-c0 + alpha-D-Ribose 5-phosphate-c0  (cytosol)
   Genes: NZ_KI912532_1_315123_317075

18. D-ribose-5-phosphate aldose-ketose-isomerase (rxn15114_c0), EC 5.3.1.6
   alpha-D-Ribose 5-phosphate-c0 <=> D-Ribulose5-phosphate-c0  (cytosol)
   Genes: NZ_KI912532_1_293822_293160

19. D-Sedoheptulose-7-phosphate:thiamin diphosphate glycolaldehydetransferase (rxn15640_c0), EC 2.2.1.1
   TPP-c0 + Sedoheptulose7-phosphate-c0 <=> 2-(1,2-Dihydroxyethyl)-TPP + alpha-D-Ribose 5-phosphate-c0  (cytosol)
   Genes: NZ_KI912532_1_315123_317075

20. beta-D-Fructose 6-phosphate:D-glyceraldehyde-3-phosphate glycolaldehyde transferase (rxn15271_c0), EC 2.2.1.1
   Glyceraldehyde3-phosphate-c0 + beta-D-Fructose 6-phosphate-c0 <=> D-Xylulose5-phosphate-c0 + D-Erythrose4-phosphate-c0  (cytosol)
   Genes: NZ_KI912532_1_315123_317075

21. beta-D-Fructose 1,6-bisphosphate 1-phosphohydrolase (rxn15494_c0), EC 3.1.3.11
   H2O-c0 + beta-D-Fructose 1,6-bisphosphate-c0 => Phosphate-c0 + beta-D-Fructose 6-phosphate-c0  (cytosol)
   Genes: NZ_KI912532_1_313208_314212

22. Fructose-bisphosphatase (rxn33589_c0), EC 3.1.3.11
   H2O-c0 + beta-D-Fructose 1,6-bisphosphate-c0 => Phosphate-c0 + D-fructose-6-phosphate  (cytosol)
   Genes: NZ_KI912532_1_313208_314212

23. Ribulose Phosphate 3 Epimerase (rxn33862_c0), EC 5.1.3.1
   L-ribulose-5-phosphate-c0 <=> L-Xylulose 5-phosphate-c0  (cytosol)
   Genes: NZ_KI912532_1_1704640_1705329